C_beijerinckii_13821 (DriesClose/Validation-PaRMMoSaHN): ethylene biosynthesis II (microbes)
Organism: an organism or community that the file does not name
7 reactions and 3 genes.

reaction | equation | compartment | EC | gene rule | PMID
rxn00183_c0: L-Glutamate 5-semialdehyde:NAD+ oxidoreductase | H2O + NAD + L-Glutamate5-semialdehyde → 2 H+ + NADH + L-Glutamate | cytosol | 1.2.1.88, 1.5.1.12 | EGBHEG_04120 or EGBHEG_26430 or EGBHEG_26450 | -
rxn02374_c0: L-glutamate 5-semialdehyde dehydratase (spontaneous) | L-Glutamate5-semialdehyde → H2O + H+ + 1-Pyrroline-5-carboxylate | cytosol | - | - | -
rxn00503_c0: (S)-1-pyrroline-5-carboxylate:NAD+ oxidoreductase | 2 H2O + NAD + 1-Pyrroline-5-carboxylate → H+ + NADH + L-Glutamate | cytosol | 1.2.1.88, 1.5.1.12 | EGBHEG_04120 or EGBHEG_26430 or EGBHEG_26450 | -
rxn00504_c0: (S)-1-pyrroline-5-carboxylate:NADP+ oxidoreductase | 2 H2O + NADP + 1-Pyrroline-5-carboxylate → H+ + L-Glutamate + NADPH | cytosol | 1.2.1.88, 1.5.1.12 | EGBHEG_04120 or EGBHEG_26430 or EGBHEG_26450 | -
rxn03071_c0: L-1-Pyrroline-3-hydroxy-5-carboxylate:NAD+ oxidoreductase | 2 H2O + NAD + 3-Hydroxy-L-1-pyrroline-5-carboxylate ⇌ H+ + NADH + 4-Hydroxy-L-glutamate | cytosol | 1.2.1.88, 1.5.1.12 | EGBHEG_04120 or EGBHEG_26430 or EGBHEG_26450 | -
rxn03072_c0: L-1-Pyrroline-3-hydroxy-5-carboxylate:NADP+ oxidoreductase | 2 H2O + NADP + 3-Hydroxy-L-1-pyrroline-5-carboxylate ⇌ H+ + NADPH + 4-Hydroxy-L-glutamate | cytosol | 1.2.1.88, 1.5.1.12 | EGBHEG_04120 or EGBHEG_26430 or EGBHEG_26450 | -
rxn03424_c0: L-erythro-4-Hydroxyglutamate:NAD+ oxidoreductase | 2 H+ + NADH + 4-Hydroxy-L-glutamate ⇌ H2O + NAD + L-4-Hydroxyglutamatesemialdehyde | cytosol | 1.2.1.88, 1.5.1.12 | EGBHEG_04120 or EGBHEG_26430 or EGBHEG_26450 | -

Genes: EGBHEG_04120, EGBHEG_26430, EGBHEG_26450